Metabolite Repair in Escherichia coli (genome 562.28203)
Subsystem of BiGGr 562_28203, a genome-scale metabolic model of Escherichia coli (genome 562.28203). It holds 8 reactions and 2 genes.
The model file names no subsystems; reactions are grouped by the subsystem or pathway that their identifiers have in BiGG, VMH, KEGG or MetaCyc, so a group may be only a fragment of its pathway.

1. NADPHX dehydratase (NADPHXD)
   ADP(3-) + (S)-NADPHX(4-) -> adenosine 5'-monophosphate(2-) + hydron + NADPH(4-) + phosphate  (cytosol)
   Genes: KMDMHLFH_04483

2. NADPH hydratase (NADPHHR)
   H2O + NADPH(4-) -> (R)-NADPHX(4-)  (cytosol)
   Genes: KMDMHLFH_01803

3. NADPHX epimerase (NADPHXE)
   (R)-NADPHX(4-) <-> (S)-NADPHX(4-)  (cytosol)
   Genes: KMDMHLFH_04483

4. NADPH hydratase (NADPHHS)
   H2O + NADPH(4-) -> (S)-NADPHX(4-)  (cytosol)
   Genes: KMDMHLFH_01803

5. NADH hydratase (NADHHR)
   H2O + NADH(2-) -> (R)-NADHX(2-)  (cytosol)
   Genes: KMDMHLFH_01803

6. NADHX epimerase (NADHXE)
   (S)-NADHX(2-) <-> (R)-NADHX(2-)  (cytosol)
   Genes: KMDMHLFH_04483

7. NADHX dehydratase (NADHXD)
   ADP(3-) + (S)-NADHX(2-) -> adenosine 5'-monophosphate(2-) + hydron + NADH(2-) + phosphate  (cytosol)
   Genes: KMDMHLFH_04483

8. NADH hydratase (NADHHS)
   H2O + NADH(2-) -> (S)-NADHX(2-)  (cytosol)
   Genes: KMDMHLFH_01803

Genes: KMDMHLFH_04483, KMDMHLFH_01803